agita_genomic (mishakula-group/Dechloromonas_agitata_GSM): L-aspartate biosynthesis
Organism: an organism or community that the file does not name
7 reactions and 1 gene.

reaction | equation | compartment | EC | gene rule | PMID
ASPATh: L-Aspartate:2-oxoglutarate aminotransferase | 2-Oxoglutarate-c0 + L-Aspartate-c0 <=> L-Glutamate-c0 + Oxaloacetate-c0 | cytosol | 2.6.1.1, 2.6.1.57, 2.6.1.27 | NZ_KI912532_1_2686672_2685488 | -
rxn00493_c0: L-Phenylalanine:2-oxoglutarate aminotransferase | 2-Oxoglutarate-c0 + L-Phenylalanine-c0 <=> L-Glutamate-c0 + Phenylpyruvate-c0 | cytosol | 2.6.1.57 | NZ_KI912532_1_2686672_2685488 | -
TYRTA: L-tyrosine:2-oxoglutarate aminotransferase | 2-Oxoglutarate-c0 + L-Tyrosine-c0 <=> L-Glutamate-c0 + p-hydroxyphenylpyruvate-c0 | cytosol | 2.6.1.57 | NZ_KI912532_1_2686672_2685488 | -
CYSAT: L-Cysteine:2-oxoglutarate aminotransferase | 2-Oxoglutarate-c0 + L-Cysteine-c0 <=> L-Glutamate-c0 + Mercaptopyruvate-c0 | cytosol | 2.6.1.1, 2.6.1.57, 2.6.1.27 | NZ_KI912532_1_2686672_2685488 | -
AATC: L-cysteate:2-oxoglutarate aminotransferase | 2-Oxoglutarate-c0 + L-Cysteate-c0 <=> L-Glutamate-c0 + 3-Sulfopyruvate-c0 | cytosol | 2.6.1.1, 2.6.1.57, 2.6.1.27 | NZ_KI912532_1_2686672_2685488 | -
rxn01906_c0: 3-Sulfino-L-alanine:2-oxoglutarate aminotransferase | 2-Oxoglutarate-c0 + 3-Sulfinoalanine-c0 <=> L-Glutamate-c0 + 3-Sulfinopyruvate | cytosol | 2.6.1.1, 2.6.1.57, 2.6.1.27 | NZ_KI912532_1_2686672_2685488 | -
rxn15507_c0: L-erythro-4-Hydroxyglutamate:2-oxoglutarate aminotransferase | 2-Oxoglutarate-c0 + L-erythro-4-Hydroxyglutamate-c0 <=> L-Glutamate-c0 + (2R)-2-hydroxy-4-oxopentanedioate | cytosol | 2.6.1.1, 2.6.1.57, 2.6.1.27 | NZ_KI912532_1_2686672_2685488 | -